Ectocarpus_Saccharina_orthofinder (natJimenez/eukaryo_methods): fatty acid beta-oxidation VI (peroxisome)
Organism: an organism or community that the file does not name
6 reactions and 23 genes.

- ATP + a 2,3,4-saturated fatty acid + coenzyme A → a 2,3,4-saturated fatty acyl CoA + diphosphate + AMP in the cytosol. 2,3,4-saturated fatty acyl-CoA synthetase, encoded by (CBN78354.1) or (CBJ27350.1) or (CBJ33606.1) or (CBJ32561.1) or (CBJ33608.1).
- oxygen + a 2,3,4-saturated fatty acyl CoA → a (2E)-alkan-2-enoyl-CoA + hydrogen peroxide in the cytosol. acyl-CoA oxidase, encoded by (CBJ32605.1) or (CBN76282.1) or (CBN78251.1) or (CBJ32603.1).
- a (2E)-alkan-2-enoyl-CoA + H2O → a (3S)-3-hydroxyacyl-CoA in the cytosol. enoyl-CoA hydratase, encoded by (CBJ30498.1) or (CBJ32128.1) or (CBJ27233.1) or (CBN74616.1) or (CBJ25979.1).
- NAD+ + a (3S)-3-hydroxyacyl-CoA → H+ + NADH + a 3-oxoacyl-CoA in the cytosol. 3-hydroxyacyl-CoA dehydrogenase, encoded by (CBJ30498.1) or (CBN77359.1) or (CBJ34040.1) or (CBJ26972.1) or (CBN77038.1) or (CBJ27233.1) or (CBJ48294.1).
- a 3-oxoacyl-CoA + coenzyme A → a 2,3,4-saturated fatty acyl CoA + acetyl-CoA in the cytosol. acetyl-CoA C-acyltransferase, encoded by (CBJ28102.1) or (CBJ49265.1) or (CBJ26972.1) or (CBN74299.1).
- a (3R)-3-hydroxyacyl-CoA ⇌ a (2E)-alkan-2-enoyl-CoA + H2O in the cytosol. D-specific enoyl-CoA hydratase, encoded by CBJ30679.1.

Genes: CBN78354.1, CBJ27350.1, CBJ33606.1, CBJ32561.1, CBJ33608.1, CBJ30498.1, CBJ32128.1, CBJ27233.1, CBN74616.1, CBJ25979.1, CBJ28102.1, CBJ49265.1, CBJ26972.1, CBN74299.1, CBN77359.1, CBJ34040.1, CBN77038.1, CBJ48294.1, CBJ32605.1, CBN76282.1, CBN78251.1, CBJ32603.1, CBJ30679.1